Cell Envelope Biosynthesis in Kingella oralis ATCC 51147
Subsystem of EMBL GEMs Kingella oralis ATCC 51147, a genome-scale metabolic model of Kingella oralis ATCC 51147. It holds 109 reactions and 36 genes.
The model file names no subsystems; reactions are grouped by the subsystem or pathway that their identifiers have in BiGG, VMH, KEGG or MetaCyc, so a group may be only a fragment of its pathway.

reaction | equation | compartment | EC | gene rule | PMID
3OAR40: 3-oxoacyl-[acyl-carrier-protein] reductase (n-C4:0) | Acetoacetyl-ACP + H+ + NADPH <=> (3R)-3-Hydroxyacyl-[acyl-carrier protein] + NADP+ | cytosol | 1.1.1.100 | H3L93_RS00265 or fabG or H3L93_RS01510 | -
3HAD40: 3-hydroxyacyl-[acyl-carrier-protein] dehydratase (n-C4:0) | (3R)-3-Hydroxyacyl-[acyl-carrier protein] => But-2-enoyl-[acyl-carrier protein] + H2O | cytosol | 4.2.1.58 | fabA or fabZ | -
EAR40x: Enoyl-[acyl-carrier-protein] reductase (NADH) (n-C4:0) | But-2-enoyl-[acyl-carrier protein] + H+ + NADH => Butyryl-ACP (n-C4:0ACP) + NAD+ | cytosol | 2.3.1.- | fabI | -
3OAS60: 3-oxoacyl-[acyl-carrier-protein] synthase (n-C6:0) | Butyryl-ACP (n-C4:0ACP) + H+ + Malonyl-[acyl-carrier protein] => 3-Oxohexanoyl-[acyl-carrier protein] + Acyl carrier protein + CO2 | cytosol | 2.3.1.86 | H3L93_RS03145 or fabF or H3L93_RS01240 or H3L93_RS01205 or fabB or WP_040559101.1 | -
3OAR60: 3-oxoacyl-[acyl-carrier-protein] reductase (n-C6:0) | 3-Oxohexanoyl-[acyl-carrier protein] + H+ + NADPH <=> (R)-3-Hydroxyhexanoyl-[acyl-carrier protein] + NADP+ | cytosol | 2.3.1.86 | H3L93_RS00265 or fabG or H3L93_RS01510 | -
3HAD60: 3-hydroxyacyl-[acyl-carrier-protein] dehydratase (n-C6:0) | (R)-3-Hydroxyhexanoyl-[acyl-carrier protein] => H2O + Trans-Hex-2-enoyl-[acyl-carrier protein] | cytosol | 4.2.1.59 | fabA or fabZ | -
EAR60x: Enoyl-[acyl-carrier-protein] reductase (NADH) (n-C6:0) | H+ + NADH + Trans-Hex-2-enoyl-[acyl-carrier protein] => Hexanoyl-ACP (n-C6:0ACP) + NAD+ | cytosol | 2.3.1.- | fabI | -
3OAS80: 3-oxoacyl-[acyl-carrier-protein] synthase (n-C8:0) | H+ + Hexanoyl-ACP (n-C6:0ACP) + Malonyl-[acyl-carrier protein] => 3-Oxooctanoyl-[acyl-carrier protein] + Acyl carrier protein + CO2 | cytosol | 2.3.1.86 | H3L93_RS03145 or fabF or H3L93_RS01240 or H3L93_RS01205 or fabB or WP_040559101.1 | -
3OAR80: 3-oxoacyl-[acyl-carrier-protein] reductase (n-C8:0) | 3-Oxooctanoyl-[acyl-carrier protein] + H+ + NADPH <=> (R)-3-Hydroxyoctanoyl-[acyl-carrier protein] + NADP+ | cytosol | 2.3.1.86 | H3L93_RS00265 or fabG or H3L93_RS01510 | -
3HAD80: 3-hydroxyacyl-[acyl-carrier-protein] dehydratase (n-C8:0) | (R)-3-Hydroxyoctanoyl-[acyl-carrier protein] => H2O + Trans-Oct-2-enoyl-[acyl-carrier protein] | cytosol | 4.2.1.59 | fabA or fabZ | -
EAR80x: Enoyl-[acyl-carrier-protein] reductase (NADH) (n-C8:0) | H+ + NADH + Trans-Oct-2-enoyl-[acyl-carrier protein] => NAD+ + Octanoyl-ACP (n-C8:0ACP) | cytosol | 2.3.1.- | fabI | -
3OAS100: 3-oxoacyl-[acyl-carrier-protein] synthase (n-C10:0) | H+ + Malonyl-[acyl-carrier protein] + Octanoyl-ACP (n-C8:0ACP) => 3-Oxodecanoyl-[acyl-carrier protein] + Acyl carrier protein + CO2 | cytosol | 2.3.1.86 | H3L93_RS03145 or fabF or H3L93_RS01240 or H3L93_RS01205 or fabB or WP_040559101.1 | -
3OAR100: 3-oxoacyl-[acyl-carrier-protein] reductase (n-C10:0) | 3-Oxodecanoyl-[acyl-carrier protein] + H+ + NADPH <=> (R)-3-Hydroxydecanoyl-[acyl-carrier protein] + NADP+ | cytosol | 2.3.1.86 | H3L93_RS00265 or fabG or H3L93_RS01510 | -
3HAD100: 3-hydroxyacyl-[acyl-carrier-protein] dehydratase (n-C10:0) | (R)-3-Hydroxydecanoyl-[acyl-carrier protein] => H2O + Trans-Dec-2-enoyl-[acyl-carrier protein] | cytosol | 4.2.1.59 | fabA or fabZ | -
EAR100x: Enoyl-[acyl-carrier-protein] reductase (NADH) (n-C10:0) | H+ + NADH + Trans-Dec-2-enoyl-[acyl-carrier protein] => Decanoyl-ACP (n-C10:0ACP) + NAD+ | cytosol | 2.3.1.- | fabI | -
3OAS120: 3-oxoacyl-[acyl-carrier-protein] synthase (n-C12:0) | Decanoyl-ACP (n-C10:0ACP) + H+ + Malonyl-[acyl-carrier protein] => 3-Oxododecanoyl-[acyl-carrier protein] + Acyl carrier protein + CO2 | cytosol | 2.3.1.86 | H3L93_RS03145 or fabF or H3L93_RS01240 or H3L93_RS01205 or fabB or WP_040559101.1 | -
3OAR120: 3-oxoacyl-[acyl-carrier-protein] reductase (n-C12:0) | 3-Oxododecanoyl-[acyl-carrier protein] + H+ + NADPH <=> (R)-3-Hydroxydodecanoyl-[acyl-carrier protein] + NADP+ | cytosol | 2.3.1.86 | H3L93_RS00265 or fabG or H3L93_RS01510 | -
3HAD120: 3-hydroxyacyl-[acyl-carrier-protein] dehydratase (n-C12:0) | (R)-3-Hydroxydodecanoyl-[acyl-carrier protein] => H2O + Trans-Dodec-2-enoyl-[acyl-carrier protein] | cytosol | 4.2.1.59 | fabA or fabZ | -
EAR120x: Enoyl-[acyl-carrier-protein] reductase (NADH) (n-C12:0) | H+ + NADH + Trans-Dodec-2-enoyl-[acyl-carrier protein] => Dodecanoyl-ACP (n-C12:0ACP) + NAD+ | cytosol | 2.3.1.- | fabI | -
3OAS140: 3-oxoacyl-[acyl-carrier-protein] synthase (n-C14:0) | Dodecanoyl-ACP (n-C12:0ACP) + H+ + Malonyl-[acyl-carrier protein] => 3-Oxotetradecanoyl-[acyl-carrier protein] + Acyl carrier protein + CO2 | cytosol | 2.3.1.86 | H3L93_RS03145 or fabF or H3L93_RS01240 or H3L93_RS01205 or fabB or WP_040559101.1 | -
3OAR140: 3-oxoacyl-[acyl-carrier-protein] reductase (n-C14:0) | 3-Oxotetradecanoyl-[acyl-carrier protein] + H+ + NADPH <=> (R)-3-Hydroxytetradecanoyl-[acyl-carrier protein] + NADP+ | cytosol | 2.3.1.86 | H3L93_RS00265 or fabG or H3L93_RS01510 | -
3HAD140: 3-hydroxyacyl-[acyl-carrier-protein] dehydratase (n-C14:0) | (R)-3-Hydroxytetradecanoyl-[acyl-carrier protein] => H2O + Trans-Tetradec-2-enoyl-[acyl-carrier protein] | cytosol | 4.2.1.59 | fabA or fabZ | -
EAR140x: Enoyl-[acyl-carrier-protein] reductase (NADH) (n-C14:0) | H+ + NADH + Trans-Tetradec-2-enoyl-[acyl-carrier protein] => Myristoyl-ACP (n-C14:0ACP) + NAD+ | cytosol | 2.3.1.- | fabI | -
3OAS160: 3-oxoacyl-[acyl-carrier-protein] synthase (n-C16:0) | H+ + Malonyl-[acyl-carrier protein] + Myristoyl-ACP (n-C14:0ACP) => 3-Oxohexadecanoyl-[acyl-carrier protein] + Acyl carrier protein + CO2 | cytosol | 2.3.1.86 | H3L93_RS03145 or fabF or H3L93_RS01240 or H3L93_RS01205 or fabB or WP_040559101.1 | -
3OAR160: 3-oxoacyl-[acyl-carrier-protein] reductase (n-C16:0) | 3-Oxohexadecanoyl-[acyl-carrier protein] + H+ + NADPH <=> R-3-hydroxypalmitoyl-[acyl-carrier protein] + NADP+ | cytosol | 2.3.1.86 | H3L93_RS00265 or fabG or H3L93_RS01510 | -
3HAD160: 3-hydroxyacyl-[acyl-carrier-protein] dehydratase (n-C16:0) | R-3-hydroxypalmitoyl-[acyl-carrier protein] => H2O + Trans-Hexadec-2-enoyl-[acyl-carrier protein] | cytosol | 4.2.1.59 | fabA or fabZ | -
EAR160x: Enoyl-[acyl-carrier-protein] reductase (NADH) (n-C16:0) | H+ + NADH + Trans-Hexadec-2-enoyl-[acyl-carrier protein] => NAD+ + Palmitoyl-ACP (n-C16:0ACP) | cytosol | 1.3.1.9 | fabI | -
3OAS180: 3-oxoacyl-[acyl-carrier-protein] synthase (n-C18:0) | H+ + Malonyl-[acyl-carrier protein] + Palmitoyl-ACP (n-C16:0ACP) => 3-Oxooctadecanoyl-[acyl-carrier protein] + Acyl carrier protein + CO2 | cytosol | 2.3.1.41 | H3L93_RS03145 or fabF or H3L93_RS01240 or H3L93_RS01205 or fabB or WP_040559101.1 | -
3OAR180: 3-oxoacyl-[acyl-carrier-protein] reductase (n-C18:0) | 3-Oxooctadecanoyl-[acyl-carrier protein] + H+ + NADPH <=> (R)-3-Hydroxyoctadecanoyl-[acyl-carrier protein] + NADP+ | cytosol | 1.1.1.100 | H3L93_RS00265 or fabG or H3L93_RS01510 | -
3HAD180: 3-hydroxyacyl-[acyl-carrier-protein] dehydratase (n-C18:0) | (R)-3-Hydroxyoctadecanoyl-[acyl-carrier protein] => H2O + Trans-octadec-2-enoyl-[acyl-carrier protein] | cytosol | 4.2.1.61 | fabA or fabZ | -
EAR180x: Enoyl-[acyl-carrier-protein] reductase (NADH) (n-C18:0) | H+ + NADH + Trans-octadec-2-enoyl-[acyl-carrier protein] => NAD+ + Octadecanoyl-ACP (n-C18:0ACP) | cytosol | 1.3.1.9 | fabI | -
EAR180y: Enoyl-[acyl-carrier-protein] reductase (NADPH) (n-C18:0) | H+ + NADPH + Trans-octadec-2-enoyl-[acyl-carrier protein] => NADP+ + Octadecanoyl-ACP (n-C18:0ACP) | cytosol | 1.3.1.10 | fabI | -
AACPS1: Acyl-[acyl-carrier-protein] synthetase (n-C14:0) | Acyl carrier protein + ATP + Tetradecanoate (n-C14:0) => AMP + Myristoyl-ACP (n-C14:0ACP) + Diphosphate | cytosol | 6.2.1.20 | H3L93_RS05770 | -
AACPS2: Acyl-[acyl-carrier-protein] synthetase  (n-C14:1) | Acyl carrier protein + ATP + Tetradecenoate (n-C14:1) => AMP + Diphosphate + Cis-tetradec-7-enoyl-[acyl-carrier protein] (n-C14:1) | cytosol | 6.2.1.20 | H3L93_RS05770 | -
3OAS161: 3-oxoacyl-[acyl-carrier-protein] synthase (n-C16:1) | H+ + Malonyl-[acyl-carrier protein] + Cis-tetradec-7-enoyl-[acyl-carrier protein] (n-C14:1) => 3-oxo-cis-palm-9-eoyl-[acyl-carrier protein] + Acyl carrier protein + CO2 | cytosol | 2.3.1.41 | H3L93_RS03145 or fabF or H3L93_RS01240 or H3L93_RS01205 or fabB or WP_040559101.1 | -
3OAR161: 3-oxoacyl-[acyl-carrier-protein] reductase (n-C16:1) | 3-oxo-cis-palm-9-eoyl-[acyl-carrier protein] + H+ + NADPH => (R)-3-hydroxy-cis-palm-9-eoyl-[acyl-carrier protein] + NADP+ | cytosol | 1.1.1.100 | H3L93_RS00265 or fabG or H3L93_RS01510 | -
3HAD161: 3-hydroxyacyl-[acyl-carrier-protein] dehydratase (n-C16:1) | (R)-3-hydroxy-cis-palm-9-eoyl-[acyl-carrier protein] => H2O + Trans-3-cis-9-palmitoleoyl-[acyl-carrier protein] | cytosol | 4.2.1.61 | fabA or fabZ | -
EAR161x: Enoyl-[acyl-carrier-protein] reductase (NADH) (n-C16:1) | H+ + NADH + Trans-3-cis-9-palmitoleoyl-[acyl-carrier protein] => Cis-hexadec-9-enoyl-[acyl-carrier protein] (n-C16:1) + NAD+ | cytosol | 1.3.1.9 | fabI | -
3OAS181: 3-oxoacyl-[acyl-carrier-protein] synthase (n-C18:1) | H+ + Cis-hexadec-9-enoyl-[acyl-carrier protein] (n-C16:1) + Malonyl-[acyl-carrier protein] => 3-oxo-cis-vacc-11-enoyl-[acyl-carrier protein] + Acyl carrier protein + CO2 | cytosol | 2.3.1.179 | H3L93_RS03145 or fabF or H3L93_RS01240 or H3L93_RS01205 or fabB or WP_040559101.1 | -
3OAR181: 3-oxoacyl-[acyl-carrier-protein] reductase (n-C18:1) | 3-oxo-cis-vacc-11-enoyl-[acyl-carrier protein] + H+ + NADPH => (R)-3-hydroxy-cis-vacc-11-enoyl-[acyl-carrier protein] + NADP+ | cytosol | 1.1.1.100 | H3L93_RS00265 or fabG or H3L93_RS01510 | -
3HAD181: 3-hydroxyacyl-[acyl-carrier-protein] dehydratase (n-C18:1) | (R)-3-hydroxy-cis-vacc-11-enoyl-[acyl-carrier protein] => H2O + Trans-3-cis-11-vacceoyl-[acyl-carrier protein] | cytosol | 4.2.1.61 | fabA or fabZ | -
EAR181x: Enoyl-[acyl-carrier-protein] reductase (NADH) (n-C18:1) | H+ + NADH + Trans-3-cis-11-vacceoyl-[acyl-carrier protein] => NAD+ + Cis-octadec-11-enoyl-[acyl-carrier protein] (n-C18:1) | cytosol | 1.3.1.9 | fabI | -
EAR181y: Enoyl-[acyl-carrier-protein] reductase (NADPH) (n-C18:1) | H+ + NADPH + Trans-3-cis-11-vacceoyl-[acyl-carrier protein] => NADP+ + Cis-octadec-11-enoyl-[acyl-carrier protein] (n-C18:1) | cytosol | 1.3.1.10 | fabI | -
AACPS3: Acyl-[acyl-carrier-protein] synthetase  (n-C16:0) | Acyl carrier protein + ATP + Hexadecanoate (n-C16:0) => AMP + Palmitoyl-ACP (n-C16:0ACP) + Diphosphate | cytosol | 6.2.1.20 | H3L93_RS05770 | -
AACPS4: Acyl-[acyl-carrier-protein] synthetase  (n-C16:1) | Acyl carrier protein + ATP + Hexadecenoate (n-C16:1) => AMP + Cis-hexadec-9-enoyl-[acyl-carrier protein] (n-C16:1) + Diphosphate | cytosol | - | H3L93_RS05770 | -
AACPS5: Acyl-[acyl-carrier-protein] synthetase  (n-C18:1) | Acyl carrier protein + ATP + Octadecenoate (n-C18:1) => AMP + Cis-octadec-11-enoyl-[acyl-carrier protein] (n-C18:1) + Diphosphate | cytosol | - | H3L93_RS05770 | -
AACPS6: Acyl-[acyl-carrier-protein] synthetase  (n-C18:0) | Acyl carrier protein + ATP + Octadecanoate (n-C18:0) => AMP + Octadecanoyl-ACP (n-C18:0ACP) + Diphosphate | cytosol | 6.2.1.20 | H3L93_RS05770 | -
AACPS7: Acyl-[acyl-carrier-protein] synthetase  (n-C12:0) | Acyl carrier protein + ATP + Dodecanoate (n-C12:0) => AMP + Dodecanoyl-ACP (n-C12:0ACP) + Diphosphate | cytosol | 6.2.1. | H3L93_RS05770 | -
AACPS8: Acyl-[acyl-carrier-protein] synthetase  (n-C10:0) | Acyl carrier protein + ATP + Decanoate (n-C10:0) => AMP + Decanoyl-ACP (n-C10:0ACP) + Diphosphate | cytosol | 6.2.1.20 | H3L93_RS05770 | -
AACPS9: Acyl-[acyl-carrier-protein] synthetase  (n-C8:0) | Acyl carrier protein + ATP + Octanoate (n-C8:0) => AMP + Octanoyl-ACP (n-C8:0ACP) + Diphosphate | cytosol | 6.2.1. | H3L93_RS05770 | -
EAR161y: Enoyl-[acyl-carrier-protein] reductase (NADPH) (n-C16:1) | H+ + NADPH + Trans-3-cis-9-palmitoleoyl-[acyl-carrier protein] => Cis-hexadec-9-enoyl-[acyl-carrier protein] (n-C16:1) + NADP+ | cytosol | 1.3.1.10 | fabI | -
EAR160y: Enoyl-[acyl-carrier-protein] reductase (NADPH) (n-C16:0) | H+ + NADPH + Trans-Hexadec-2-enoyl-[acyl-carrier protein] => NADP+ + Palmitoyl-ACP (n-C16:0ACP) | cytosol | 1.3.1.10 | fabI | -
EAR140y: Enoyl-[acyl-carrier-protein] reductase (NADPH) (n-C14:0) | H+ + NADPH + Trans-Tetradec-2-enoyl-[acyl-carrier protein] => Myristoyl-ACP (n-C14:0ACP) + NADP+ | cytosol | 2.3.1.86 | fabI | -
EAR120y: Enoyl-[acyl-carrier-protein] reductase (NADPH) (n-C12:0) | H+ + NADPH + Trans-Dodec-2-enoyl-[acyl-carrier protein] => Dodecanoyl-ACP (n-C12:0ACP) + NADP+ | cytosol | 2.3.1.86 | fabI | -
EAR100y: Enoyl-[acyl-carrier-protein] reductase (NADPH) (n-C10:0) | H+ + NADPH + Trans-Dec-2-enoyl-[acyl-carrier protein] => Decanoyl-ACP (n-C10:0ACP) + NADP+ | cytosol | 2.3.1.86 | fabI | -
T2DECAI: Trans-2-decenoyl-ACP isomerase | Trans-Dec-2-enoyl-[acyl-carrier protein] <=> Cis-dec-3-enoyl-[acyl-carrier protein] (n-C10:1) | cytosol | - | fabA | -
3OAS121: 3-oxoacyl-[acyl-carrier-protein] synthase (n-C12:1) | Cis-dec-3-enoyl-[acyl-carrier protein] (n-C10:1) + H+ + Malonyl-[acyl-carrier protein] => 3-oxo-cis-dodec-5-enoyl-[acyl-carrier protein] + Acyl carrier protein + CO2 | cytosol | 2.3.1.41 | H3L93_RS03145 or fabF or H3L93_RS01240 or H3L93_RS01205 or fabB or WP_040559101.1 | -
3OAR121: 3-oxoacyl-[acyl-carrier-protein] reductase (n-C12:1) | 3-oxo-cis-dodec-5-enoyl-[acyl-carrier protein] + H+ + NADPH => (R)-3-hydroxy-cis-dodec-5-enoyl-[acyl-carrier protein] + NADP+ | cytosol | 1.1.1.100 | H3L93_RS00265 or fabG or H3L93_RS01510 | -
3HAD121: 3-hydroxyacyl-[acyl-carrier-protein] dehydratase (n-C12:1) | (R)-3-hydroxy-cis-dodec-5-enoyl-[acyl-carrier protein] => H2O + Trans-3-cis-5-dodecenoyl-[acyl-carrier protein] | cytosol | 4.2.1.61 | fabA or fabZ | -
EAR121x: Enoyl-[acyl-carrier-protein] reductase (NADH) (n-C12:1) | H+ + NADH + Trans-3-cis-5-dodecenoyl-[acyl-carrier protein] => Cis-dodec-5-enoyl-[acyl-carrier protein] (n-C12:1) + NAD+ | cytosol | 1.3.1.9 | fabI | -
3OAS141: 3-oxoacyl-[acyl-carrier-protein] synthase (n-C14:1) | Cis-dodec-5-enoyl-[acyl-carrier protein] (n-C12:1) + H+ + Malonyl-[acyl-carrier protein] => 3-oxo-cis-myristol-7-eoyl-[acyl-carrier protein] + Acyl carrier protein + CO2 | cytosol | 2.3.1.41 | H3L93_RS03145 or fabF or H3L93_RS01240 or H3L93_RS01205 or fabB or WP_040559101.1 | -
3OAR141: 3-oxoacyl-[acyl-carrier-protein] reductase (n-C14:1) | 3-oxo-cis-myristol-7-eoyl-[acyl-carrier protein] + H+ + NADPH => (R)-3-hydroxy-cis-myristol-7-eoyl-[acyl-carrier protein] + NADP+ | cytosol | 1.1.1.100 | H3L93_RS00265 or fabG or H3L93_RS01510 | -
3HAD141: 3-hydroxyacyl-[acyl-carrier-protein] dehydratase (n-C14:1) | (R)-3-hydroxy-cis-myristol-7-eoyl-[acyl-carrier protein] => H2O + Trans-3-cis-7-myristoleoyl-[acyl-carrier protein] | cytosol | 4.2.1.61 | fabA or fabZ | -
EAR141x: Enoyl-[acyl-carrier-protein] reductase (NADH) (n-C14:1) | H+ + NADH + Trans-3-cis-7-myristoleoyl-[acyl-carrier protein] => NAD+ + Cis-tetradec-7-enoyl-[acyl-carrier protein] (n-C14:1) | cytosol | 1.3.1.9 | fabI | -
EAR141y: Enoyl-[acyl-carrier-protein] reductase (NADPH) (n-C14:1) | H+ + NADPH + Trans-3-cis-7-myristoleoyl-[acyl-carrier protein] => NADP+ + Cis-tetradec-7-enoyl-[acyl-carrier protein] (n-C14:1) | cytosol | 1.3.1.10 | fabI | -
EAR121y: Enoyl-[acyl-carrier-protein] reductase (NADPH) (n-C12:1) | H+ + NADPH + Trans-3-cis-5-dodecenoyl-[acyl-carrier protein] => Cis-dodec-5-enoyl-[acyl-carrier protein] (n-C12:1) + NADP+ | cytosol | 1.3.1.10 | fabI | -
EAR80y: Enoyl-[acyl-carrier-protein] reductase (NADPH) (n-C8:0) | H+ + NADPH + Trans-Oct-2-enoyl-[acyl-carrier protein] => NADP+ + Octanoyl-ACP (n-C8:0ACP) | cytosol | 2.3.1.86 | fabI | -
EAR60y: Enoyl-[acyl-carrier-protein] reductase (NADPH) (n-C6:0) | H+ + NADPH + Trans-Hex-2-enoyl-[acyl-carrier protein] => Hexanoyl-ACP (n-C6:0ACP) + NADP+ | cytosol | 2.3.1.86 | fabI | -
EAR40y: Enoyl-[acyl-carrier-protein] reductase (NADPH) (n-C4:0) | But-2-enoyl-[acyl-carrier protein] + H+ + NADPH => Butyryl-ACP (n-C4:0ACP) + NADP+ | cytosol | 2.3.1.86 | fabI | -
ALAALAr: D-alanine-D-alanine ligase (reversible) | 2 D-Alanine + ATP <=> ADP + D-Alanyl-D-alanine + H+ + Phosphate | cytosol | 6.3.2.4 | H3L93_RS06470 | -
UGMDDS: UDP-N-acetylmuramoyl-L-alanyl-D-glutamyl-meso-2,6-diaminopimeloyl-D-alanyl-D-alanine synthetase | D-Alanyl-D-alanine + ATP + UDP-N-acetylmuramoyl-L-alanyl-D-gamma-glutamyl-meso-2,6-diaminopimelate => ADP + H+ + Phosphate + UDP-N-acetylmuramoyl-L-alanyl-D-glutamyl-meso-2,6-diaminopimeloyl-D-alanyl-D-alanine | cytosol | 6.3.2.10 | WP_003797273.1 | -
PAPPT3: Phospho-N-acetylmuramoyl-pentapeptide-transferase (meso-2,6-diaminopimelate) | Undecaprenyl phosphate + UDP-N-acetylmuramoyl-L-alanyl-D-glutamyl-meso-2,6-diaminopimeloyl-D-alanyl-D-alanine => Undecaprenyl-diphospho-N-acetylmuramoyl-L-alanyl-D-glutamyl-meso-2,6-diaminopimeloyl-D-alanyl-D-alanine + UMP | cytosol | 2.7.8.13 | mraY | -
UAGPT3: UDP-N-acetylglucosamine-N-acetylmuramyl-(pentapeptide)pyrophosphoryl-undecaprenol N-acetylglucosamine transferase | UDP-N-acetyl-D-glucosamine + Undecaprenyl-diphospho-N-acetylmuramoyl-L-alanyl-D-glutamyl-meso-2,6-diaminopimeloyl-D-alanyl-D-alanine => H+ + Undecaprenyl-diphospho-N-acetylmuramoyl-(N-acetylglucosamine)-L-ala-D-glu-meso-2,6-diaminopimeloyl-D-ala-D-ala + UDP | cytosol | 2.4.1.227 | murG | -
FACOAL100t2pp: Fatty-acid-CoA ligase (decanoate transport via vectoral Co-A coupling) | ATP [cytosol] + CoA [cytosol] + Decanoate (n-C10:0) [periplasm] + H+ [periplasm] => AMP [cytosol] + Decanoyl-CoA (n-C10:0CoA) [cytosol] + H+ [cytosol] + Diphosphate [cytosol] | several | - | H3L93_RS06145 | -
FACOAE100: Fatty-acid-CoA thioesterase (decanoate) | Decanoyl-CoA (n-C10:0CoA) + H2O => CoA + Decanoate (n-C10:0) + H+ | cytosol | 3.1.2.2 | - | -
FACOAL120t2pp: Fatty-acid-CoA ligase (dodecanoate transport via vectoral Co-A coupling) | ATP [cytosol] + CoA [cytosol] + Dodecanoate (n-C12:0) [periplasm] + H+ [periplasm] => AMP [cytosol] + Dodecanoyl-CoA (n-C12:0CoA) [cytosol] + H+ [cytosol] + Diphosphate [cytosol] | several | - | H3L93_RS06145 | -
FACOAL140t2pp: Fatty-acid-CoA ligase (tetradecanoate transport via vectoral Co-A coupling) | ATP [cytosol] + CoA [cytosol] + H+ [periplasm] + Tetradecanoate (n-C14:0) [periplasm] => AMP [cytosol] + H+ [cytosol] + Diphosphate [cytosol] + Tetradecanoyl-CoA (n-C14:0CoA) [cytosol] | several | - | H3L93_RS06145 | -
FACOAE140: Fatty-acid-CoA thioesterase (tetradecanoate) | H2O + Tetradecanoyl-CoA (n-C14:0CoA) => CoA + H+ + Tetradecanoate (n-C14:0) | cytosol | 3.1.2.2 | H3L93_RS12105 | -
FACOAL141t2pp: Fatty-acid-CoA ligase (tetradecenoate transport via vectoral Co-A coupling) | ATP [cytosol] + CoA [cytosol] + H+ [periplasm] + Tetradecenoate (n-C14:1) [periplasm] => AMP [cytosol] + H+ [cytosol] + Diphosphate [cytosol] + Tetradecenoyl-CoA (n-C14:1CoA) [cytosol] | several | - | H3L93_RS06145 | -
FACOAE141: Fatty-acid-CoA thioesterase (tetradecenoate) | H2O + Tetradecenoyl-CoA (n-C14:1CoA) => CoA + H+ + Tetradecenoate (n-C14:1) | cytosol | - | - | -
FACOAL160t2pp: Fatty-acid-CoA ligase (hexadecanoate transport via vectoral Co-A coupling) | ATP [cytosol] + CoA [cytosol] + H+ [periplasm] + Hexadecanoate (n-C16:0) [periplasm] => AMP [cytosol] + H+ [cytosol] + Palmitoyl-CoA (n-C16:0CoA) [cytosol] + Diphosphate [cytosol] | several | - | H3L93_RS06145 | -
FACOAE160: Fatty-acid-CoA thioesterase (hexadecanoate) | H2O + Palmitoyl-CoA (n-C16:0CoA) => CoA + H+ + Hexadecanoate (n-C16:0) | cytosol | 3.1.2.22 | H3L93_RS12105 | -
FACOAL161t2pp: Fatty-acid-CoA ligase (hexadecenoate transport via vectoral Co-A coupling) | ATP [cytosol] + CoA [cytosol] + H+ [periplasm] + Hexadecenoate (n-C16:1) [periplasm] => AMP [cytosol] + H+ [cytosol] + Hexadecenoyl-CoA (n-C16:1CoA) [cytosol] + Diphosphate [cytosol] | several | - | H3L93_RS06145 | -
FACOAE161: Fatty-acid-CoA thioesterase (hexadecenoate) | H2O + Hexadecenoyl-CoA (n-C16:1CoA) => CoA + H+ + Hexadecenoate (n-C16:1) | cytosol | - | H3L93_RS12105 | -
FACOAL180t2pp: Fatty-acid-CoA ligase (octadecanoate transport via vectoral Co-A coupling) | ATP [cytosol] + CoA [cytosol] + H+ [periplasm] + Octadecanoate (n-C18:0) [periplasm] => AMP [cytosol] + H+ [cytosol] + Diphosphate [cytosol] + Stearoyl-CoA (n-C18:0CoA) [cytosol] | several | - | H3L93_RS06145 | -
FACOAE180: Fatty-acid-CoA thioesterase (octadecanoate) | H2O + Stearoyl-CoA (n-C18:0CoA) => CoA + H+ + Octadecanoate (n-C18:0) | cytosol | 3.1.2.2 | - | -
FACOAL181t2pp: Fatty-acid-CoA ligase (octadecenoate transport via vectoral Co-A coupling) | ATP [cytosol] + CoA [cytosol] + H+ [periplasm] + Octadecenoate (n-C18:1) [periplasm] => AMP [cytosol] + H+ [cytosol] + Octadecenoyl-CoA (n-C18:1CoA) [cytosol] + Diphosphate [cytosol] | several | - | H3L93_RS06145 | -
FACOAE181: Fatty-acid-CoA thioesterase (octadecenoate) | H2O + Octadecenoyl-CoA (n-C18:1CoA) => CoA + H+ + Octadecenoate (n-C18:1) | cytosol | - | - | -
FACOAL60t2pp: Fatty-acid-CoA ligase (hexanoate transport via vectoral Co-A coupling) | ATP [cytosol] + CoA [cytosol] + H+ [periplasm] + Hexanoate (n-C6:0) [periplasm] => AMP [cytosol] + H+ [cytosol] + Hexanoyl-CoA (n-C6:0CoA) [cytosol] + Diphosphate [cytosol] | several | - | H3L93_RS06145 | -
FACOAE60: Fatty-acid-CoA thioesterase (hexanoate) | H2O + Hexanoyl-CoA (n-C6:0CoA) => CoA + H+ + Hexanoate (n-C6:0) | cytosol | - | - | -
FACOAL80t2pp: Fatty-acid-CoA ligase (octanoate transport via vectoral Co-A coupling) | ATP [cytosol] + CoA [cytosol] + H+ [periplasm] + Octanoate (n-C8:0) [periplasm] => AMP [cytosol] + H+ [cytosol] + Octanoyl-CoA (n-C8:0CoA) [cytosol] + Diphosphate [cytosol] | several | - | H3L93_RS06145 | -
FACOAE80: Fatty-acid-CoA thioesterase (octanoate) | H2O + Octanoyl-CoA (n-C8:0CoA) => CoA + H+ + Octanoate (n-C8:0) | cytosol | - | - | -
G1PACT: Glucosamine-1-phosphate N-acetyltransferase | Acetyl-CoA + D-Glucosamine 1-phosphate => N-Acetyl-D-glucosamine 1-phosphate + CoA + H+ | cytosol | 2.3.1.157 | glmU | -
UAGDP: UDP-N-acetylglucosamine diphosphorylase | N-Acetyl-D-glucosamine 1-phosphate + H+ + UTP => Diphosphate + UDP-N-acetyl-D-glucosamine | cytosol | 2.7.7.23 | glmU | -
UAGCVT: UDP-N-acetylglucosamine 1-carboxyvinyltransferase | Phosphoenolpyruvate + UDP-N-acetyl-D-glucosamine => Phosphate + UDP-N-acetyl-3-O-(1-carboxyvinyl)-D-glucosamine | cytosol | 2.5.1.7 | murA | -
UAPGR: UDP-N-acetylenolpyruvoylglucosamine reductase | H+ + NADPH + UDP-N-acetyl-3-O-(1-carboxyvinyl)-D-glucosamine => NADP+ + UDP-N-acetylmuramate | cytosol | 1.3.1.98 | murB | -
UAMAS: UDP-N-acetylmuramoyl-L-alanine synthetase | L-Alanine + ATP + UDP-N-acetylmuramate => ADP + H+ + Phosphate + UDP-N-acetylmuramoyl-L-alanine | cytosol | 6.3.2.8 | murC | -
UAMAGS: UDP-N-acetylmuramoyl-L-alanyl-D-glutamate synthetase | ATP + D-Glutamate + UDP-N-acetylmuramoyl-L-alanine => ADP + H+ + Phosphate + UDP-N-acetylmuramoyl-L-alanyl-D-glutamate | cytosol | 6.3.2.9 | murD | -
UAAGDS: UDP-N-acetylmuramoyl-L-alanyl-D-glutamyl-meso-2,6-diaminopimelate synthetase | Meso-2,6-Diaminoheptanedioate + ATP + UDP-N-acetylmuramoyl-L-alanyl-D-glutamate => ADP + H+ + Phosphate + UDP-N-acetylmuramoyl-L-alanyl-D-gamma-glutamyl-meso-2,6-diaminopimelate | cytosol | 6.3.2.13 | H3L93_RS02610 | -
G1PTT: Glucose-1-phosphate thymidylyltransferase | DTTP + D-Glucose 1-phosphate + H+ => DTDPglucose + Diphosphate | cytosol | 2.7.7.24 | rfbA | -
TDPGDH: DTDPglucose 4,6-dehydratase | DTDPglucose => DTDP-4-dehydro-6-deoxy-D-glucose + H2O | cytosol | 4.2.1.46 | rfbB | -
TDPDRE: DTDP-4-dehydrorhamnose 3,5-epimerase | DTDP-4-dehydro-6-deoxy-D-glucose => DTDP-4-dehydro-6-deoxy-L-mannose | cytosol | 5.1.3.13 | rfbC | -
TDPDRR: DTDP-4-dehydrorhamnose reductase | DTDP-4-dehydro-6-deoxy-L-mannose + H+ + NADPH => DTDP-L-rhamnose + NADP+ | cytosol | 1.1.1.133 | rfbD | -
GALUi: UTP-glucose-1-phosphate uridylyltransferase (irreversible) | D-Glucose 1-phosphate + H+ + UTP => Diphosphate + UDPglucose | cytosol | 2.7.7.9 | galU | -
GF6PTA: Glutamine-fructose-6-phosphate transaminase | D-Fructose 6-phosphate + L-Glutamine => D-Glucosamine 6-phosphate + L-Glutamate | cytosol | 2.6.1.16 | glmS | -
PGAMT: Phosphoglucosamine mutase | D-Glucosamine 1-phosphate <=> D-Glucosamine 6-phosphate | cytosol | 5.4.2.10 | glmM | -
GLUR: Glutamate racemase | D-Glutamate <=> L-Glutamate | cytosol | 5.1.1.3 | murI | -
MI1PP: Myo-inositol 1-phosphatase | H2O + 1D-myo-Inositol 1-phosphate => Myo-Inositol + Phosphate | cytosol | 3.1.3.25 | H3L93_RS04165 or H3L93_RS01880 | -
UDCPDP: Undecaprenyl-diphosphatase | H2O + Undecaprenyl diphosphate => H+ + Phosphate + Undecaprenyl phosphate | cytosol | - | WP_003796787.1 | -